Rhodobacter_CACIA_14H1_SEED_model (rtsantos3/RiceMM): Starch and sucrose metabolism
Organism: an organism or community that the file does not name
6 reactions and 6 genes.
The model file names no subsystems; reactions are grouped by the subsystem or pathway that their identifiers have in BiGG, VMH, KEGG or MetaCyc, so a group may be only a fragment of its pathway.

- H+ + Sucrose + Phosphate <-> Glucose-1-phosphate + D-Fructose in the cytosol_0. Sucrose:orthophosphate alpha-D-glucosyltransferase (EC 2.4.1.7), encoded by kb|g.220339.CDS.561.
- 6-Phosphosucrose + H2O <-> D-glucose-6-phosphate + D-Fructose in the cytosol_0. Sucrose 6-phosphate fructohydrolase (EC 3.2.1.26), encoded by kb|g.220339.CDS.3742.
- ATP + Glucose-1-phosphate <-> ADPglucose + PPi in the cytosol_0. ATP:alpha-D-glucose-1-phosphate adenyltransferase (EC 2.7.7.27), encoded by (kb|g.220339.CDS.2126 or kb|g.220339.CDS.3484) and unknown gene.
- H2O + CELB -> 2 D-Glucose in the cytosol_0. 1,4-beta-D-Glucan glucohydrolase (EC 3.2.1.21, 3.2.1.74), encoded by kb|g.220339.CDS.3761.
- H2O + CELB -> 2 beta-D-Glucose in the cytosol_0. beta-D-Glucoside glucohydrolase (EC 3.2.1.21), encoded by kb|g.220339.CDS.3761.
- Maltose + H2O -> 2 D-Glucose in the cytosol_0. alpha-D-Glucoside glucohydrolase (EC 3.2.1.20), encoded by kb|g.220339.CDS.377.

Genes: kb|g.220339.CDS.561, kb|g.220339.CDS.3761, kb|g.220339.CDS.3742, kb|g.220339.CDS.2126, kb|g.220339.CDS.3484, kb|g.220339.CDS.377